Pantothenate and CoA biosynthesis in Fusobacterium ulcerans
Subsystem of 861.4 (emmamglass/ProbioticsAndWomensHealth), a genome-scale metabolic model of Fusobacterium ulcerans. It holds 13 reactions and 12 genes.
The model file names no subsystems; reactions are grouped by the subsystem or pathway that their identifiers have in BiGG, VMH, KEGG or MetaCyc, so a group may be only a fragment of its pathway.
Gene identifiers with a prefix, such as rub:GBA63_11955, appear to be sequence matches in KEGG and can belong to other species.

- 2 Pyruvate + H+ => ALCTT + CO2 in the cytosol. Acetolactate Synthase (EC 2.2.1.6), encoded by rub:GBA63_11955.
- Pantetheine + ATP <=> Phosphopantetheine + ADP + H+ in the cytosol. ATP:pantothenate 4'-phosphotransferase (EC 2.7.1.33, 2.7.1.34), encoded by ful:C4N20_02980.
- Dephospho-CoA + H2O <=> Phosphopantetheine + AMP + 2 H+ in the cytosol. Dephospho-CoA nucleotidohydrolase (EC 3.6.1.9), encoded by ebg:FAI37_11270.
- ATP + Phosphopantetheine => PPi + Dephospho-CoA in the cytosol. Pantetheine-Phosphate Adenylyltransferase (EC 2.7.7.3), encoded by ful:C4N20_08765.
- ATP + Dephospho-CoA => ADP + CoA + H+ in the cytosol. Dephospho-Coa Kinase (EC 2.7.1.24), encoded by amyc:CU254_22845 or ful:C4N20_03820.
- N-Pantothenoylcysteine + ATP <=> (R)-4'-Phosphopantothenoyl-L-cysteine + ADP + H+ in the cytosol. ATP:pantothenate 4'-phosphotransferase (EC 2.7.1.33), encoded by ful:C4N20_02980.
- (R)-4'-Phosphopantothenoyl-L-cysteine + H+ => CO2 + Phosphopantetheine in the cytosol. N-[(R)-4'-Phosphopantothenoyl]-L-cysteine carboxy-lyase (EC 4.1.1.36), encoded by ful:C4N20_13225.
- apo-ACP + CoA <=> Adenosine 3-5-bisphosphate + ACP in the cytosol. CoA:apo-[acyl-carrier-protein] pantetheinephosphotransferase (EC 2.7.8.-, 2.7.8.7), encoded by ful:C4N20_09010 or ahg:AHOG_18560.
- Pantoate + NADP <=> 2-Dehydropantoate + NADPH + H+ in the cytosol. (R)-Pantoate:NADP+ 2-oxidoreductase (EC 1.1.1.169), encoded by ful:C4N20_13635 or sdz:Asd1617_00381.
- 2,3-Dihydroxy-isovalerate => H2O + 3-Methyl-2-oxobutanoate in the cytosol. 2,3-Dihydroxy-3-methylbutanoate hydro-lyase (EC 4.2.1.9), encoded by ful:C4N20_06360.
- PAN [extracellular] + H2O [cytosol] + ATP [cytosol] => ADP [cytosol] + Phosphate [cytosol] + H+ [cytosol] + PAN [cytosol]. ATP:pantothenate 4-phosphotransferase, no gene assigned.
- PAN + ATP <=> 4-phosphopantothenate + ADP + H+ in the cytosol. ATP:pantothenate 4'-phosphotransferase (EC 2.7.1.33), encoded by ful:C4N20_02980.
- 4-phosphopantothenate + CTP + L-Cysteine => PPi + CMP + 2 H+ + (R)-4'-Phosphopantothenoyl-L-cysteine in the cytosol. (R)-4'-Phosphopantothenate:L-Cysteine Ligase (EC 6.3.2.5), encoded by ful:C4N20_13225.